Pentose and glucuronate interconversions in Streptococcus agalactiae GB00923
Subsystem of AGORA2 Streptococcus agalactiae GB00923, a genome-scale metabolic model of Streptococcus agalactiae GB00923, version 2.01. It holds 18 reactions and 23 genes.

- D-Arabinonate <-> 2-Dehydro-3-deoxy-D-xylonate + H2O in the cytosol. D-Arabinonate hydro-lyase, encoded by WP_001270889.1.
- L-arabinitol + NADP+ <-> L-arabinose + H+ + NADPH in the cytosol. L-arabinitol:NADP oxidoreductase (EC 1.1.1.21), encoded by SAG0360_RS118050.
- L-arabinose <-> L-Ribulose in the cytosol. L-arabinose isomerase (EC 5.3.1.4), encoded by WP_001294263.1 or SAG0360_RS120710 or SAG0360_RS120880.
- 2-Deoxy-D-gluconate + NAD+ <-> 3-Dehydro-2-deoxy-D-gluconate + H+ + NADH in the cytosol. 2-deoxy-D-gluconate 3-dehydrogenase, encoded by SAG0360_RS113390.
- D-gluconate + NAD+ <-> 5-Dehydro-D-gluconate + H+ + NADH in the cytosol. D-Gluconate:NAD+ 5-oxidoreductase, encoded by WP_000139169.1.
- ATP + D-Galacturonate <-> ADP + D-Galacturonate 1-phosphate in the cytosol. ATP:D-galacturonate 1-phosphotransferase, encoded by udk [WP_001227823.1].
- D-glucuronate <-> D-Fructuronate in the cytosol. glucuronate isomerase (D-glucuronate) (EC 5.3.1.12), encoded by WP_000885296.1 or SAG0360_RS114115.
- D-Mannonate + NAD+ <-> D-Fructuronate + H+ + NADH in the cytosol. Mannonate oxidoreductase (EC 1.1.1.57), encoded by SAG0360_RS114125.
- D-Galacturonate <-> D-Tagaturonate in the cytosol. glucuronate isomerase (D-galacturonate) (EC 5.3.1.12), encoded by SAG0360_RS114115 or WP_000885296.1.
- D-Mannonate -> 2-Dehydro-3-deoxy-D-gluconate + H2O in the cytosol. D-mannonate hydrolyase (EC 4.2.1.8), encoded by SAG0360_RS114120 or WP_000426045.1.
- 2-Dehydro-3-deoxy-D-gluconate + ATP -> 2-Dehydro-3-deoxy-D-gluconate 6-phosphate + ADP + H+ in the cytosol. 2-dehydro-3-deoxygluconokinase (EC 2.7.1.178, 2.7.1.45), encoded by (SAG0360_RS113400 or SAG0360_RS114095) or SAG0360_RS114785.
- 2-Dehydro-3-deoxy-D-gluconate + NAD+ <-> 2,5-Diketo-3-deoxy-D-gluconate + H+ + NADH in the cytosol. 2-deoxy-D-gluconate 3-dehydrogenase, encoded by SAG0360_RS113390.
- L-Ribulose 5-phosphate <-> L-Xylulose 5-phosphate in the cytosol. L-ribulose-5-phosphate 3-epimerase (EC 5.1.3.22, 5.-.-.-), encoded by 1154951.3.305_38.peg.
- L-Ribulose 5-phosphate <-> D-xylulose 5-phosphate(2-) in the cytosol. L-ribulose-phosphate 4-epimerase (EC 5.1.3.4), encoded by WP_001129982.1 or SAG0360_RS113190.
- L-Xylulose 1-phosphate -> Dihydroxyacetone phosphate + glycolaldehyde in the cytosol. Rhamnulose-1-phosphate aldolase (xylulose-1-phosphate) (EC 4.1.2.19), encoded by SAG0360_RS113135.
- Undecaprenyl phosphate + UDP-D-galactose(2-) <-> alpha-D-Galactosyl-diphosphoundecaprenol + UMP in the cytosol. UDP galactose:undecaprenyl-phosphate galactose phosphotransferase, encoded by SAG0360_RS116120.
- UDPglucose <-> H2O + UDP-4-dehydro-6-deoxy-D-glucose in the cytosol. UDP-glucose 4,6-hydro-lyase (UDP-4-dehydro-6-deoxy-D-glucose-forming), encoded by WP_000426045.1 or SAG0360_RS114120.
- aldehydo-D-xylose <-> D-xylulose in the cytosol. xylose isomerase (EC 5.3.1.5), encoded by SAG0360_RS120320 or QOR44_RS02235 [WP_000148892.1].